Tryptophan metabolism in Lactococcus raffinolactis 4877
Subsystem of AGORA 1.03 Lactococcus raffinolactis 4877, a genome-scale metabolic model of Lactococcus raffinolactis 4877. It holds 9 reactions and 8 genes.

1. anthranilate synthase (ANS), EC 4.1.3.27
   chorismate + L-glutamine => anthranilate + L-glutamate(1-) + H+ + pyruvate  (cytosol)
   Genes: 1215915.3.peg.1345 or 1215915.3.peg.1346

2. anthranilate phosphoribosyltransferase (ANPRT), EC 2.4.2.18
   anthranilate + 5-Phospho-alpha-D-ribose 1-diphosphate => Diphosphate + N-(5-Phospho-D-ribosyl)anthranilate  (cytosol)
   Genes: 1215915.3.peg.1342

3. phosphoribosylanthranilate isomerase (PRAI), EC 5.3.1.24
   N-(5-Phospho-D-ribosyl)anthranilate <=> 1-(2-Carboxyphenylamino)-1-deoxy-D-ribulose 5-phosphate  (cytosol)
   Genes: 1215915.3.peg.1340

4. indole-3-glycerol-phosphate synthase (IGPS), EC 4.1.1.48
   1-(2-Carboxyphenylamino)-1-deoxy-D-ribulose 5-phosphate + H+ => C-(3-Indolyl)-glycerol 3-phosphate + CO2 + H2O  (cytosol)
   Genes: 1215915.3.peg.1341

5. tryptophan synthase (indoleglycerol phosphate) (TRPS1), EC 4.2.1.20
   C-(3-Indolyl)-glycerol 3-phosphate + L-serine => Glyceraldehyde 3-phosphate + H2O + L-tryptophan  (cytosol)
   Genes: 1215915.3.peg.1338 or 1215915.3.peg.1339

6. tryptophan transaminase (TRPTA), EC 2.6.1.27
   2-Oxoglutarate + L-tryptophan <=> L-glutamate(1-) + Indolepyruvate  (cytosol)
   Genes: 1215915.3.peg.283

7. tryptophan synthase (indoleglycerol phosphate) (TRPS3), EC 4.1.2.8, 4.2.1.20
   C-(3-Indolyl)-glycerol 3-phosphate => Glyceraldehyde 3-phosphate + Indole  (cytosol)
   Genes: 1215915.3.peg.1338 or 1215915.3.peg.1339

8. tryptophan synthase (indole) (TRPS2), EC 4.2.1.122, 4.2.1.20
   Indole + L-serine => H2O + L-tryptophan  (cytosol)
   Genes: 1215915.3.peg.1338 or 1215915.3.peg.1339

9. anthranilate synthase 2 (ANS2), EC 4.1.3.27
   chorismate + Ammonium => anthranilate + H2O + H+ + pyruvate  (cytosol)
   Genes: 1215915.3.peg.1345 or 1215915.3.peg.1346

Genes: 1215915.3.peg.1342, 1215915.3.peg.1345, 1215915.3.peg.1346, 1215915.3.peg.1341, 1215915.3.peg.1340, 1215915.3.peg.1338, 1215915.3.peg.1339, 1215915.3.peg.283